One subsystem of output_orthofinder_from_CFT073 (PaulineGHG/aucomana), a genome-scale metabolic model of an organism or community that the file does not name: 4 reactions and 3 genes.

- H+ + 2'-deoxycytidine + H2O → 2'-deoxyuridine + ammonium in the cytosol. Cytidine deaminase, encoded by SF2228.
- 2'-deoxyuridine + ATP → H+ + dUMP + ADP in the cytosol. Thymidine kinase, encoded by SF1238.
- a 5,10-methylenetetrahydrofolate + dUMP → dTMP + a 7,8-dihydrofolate in the cytosol. Thymidylate synthase, encoded by SF2837.
- thymidine + ATP → H+ + dTMP + ADP in the cytosol. Thymidine kinase, encoded by SF1238.

Genes: SF2228, SF1238, SF2837

Subsystem: pyrimidine deoxyribonucleosides salvage